One subsystem of blankName (saracardoso/Metabolic_Models), a genome-scale metabolic model of Homo sapiens: 84 reactions and 69 genes.

- dolichyl-phosphate-D-mannose + G00006 -> dolichyl-phosphate + G10595 + H+ in the endoplasmic reticulum. MAR07274 (EC 2.4.1.258), encoded by ALG3.
- dolichyl-phosphate + H2O -> dolichol + Pi in the endoplasmic reticulum. MAR07261 (EC 2.4.1.256), encoded by ALG10. Closed in the default model.
- dolichol [endoplasmic reticulum] -> dolichol [cytosol]. Dolichol Diffusion, Human (Uterus) (EC 3.6.1.43), no gene assigned. Closed in the default model.
- CTP + dolichol -> CDP + dolichyl-phosphate + H+ in the cytosol. MAR07263 (EC 2.7.1.108), encoded by DOLK. Closed in the default model.
- dolichyl-phosphate + UDP-N-acetylglucosamine -> N-acetyl-D-glucosaminyldiphosphodolichol + UMP in the cytosol. MAR07264 (EC 2.7.8.15), encoded by DPAGT1.
- N-acetyl-D-glucosaminyldiphosphodolichol + UDP-N-acetylglucosamine -> H+ + N,N-chitobiosyldiphosphodolichol + UDP in the cytosol. MAR07265 (EC 2.4.1.141), encoded by ALG13 or ALG14.
- GDP-mannose + N,N-chitobiosyldiphosphodolichol -> beta-D-mannosyldiacetylchitobiosyldiphosphodolichol + GDP + H+ in the cytosol. MAR07266 (EC 2.4.1.142), encoded by ALG1.
- beta-D-mannosyldiacetylchitobiosyldiphosphodolichol + GDP-mannose -> alpha-D-mannosyl-beta-D-mannosyl-diacetylchitobiosyldiphosphodolichol + GDP + H+ in the cytosol. MAR07267 (EC 2.4.1.132), encoded by ALG2.
- alpha-D-mannosyl-beta-D-mannosyl-diacetylchitobiosyldiphosphodolichol + GDP-mannose -> G00005 + GDP + H+ in the cytosol. MAR07268 (EC 2.4.1.257), encoded by ALG2.
- G00005 + GDP-mannose -> G10526 + GDP + H+ in the cytosol. MAR07269 (EC 2.4.1.131), encoded by ALG11.
- G10526 + GDP-mannose -> G00006 + GDP + H+ in the cytosol. MAR07270 (EC 2.4.1.131), encoded by ALG11.
- dolichyl-phosphate + GDP-mannose -> dolichyl-phosphate-D-mannose + GDP in the cytosol. MAR07271 (EC 2.4.1.83), encoded by (DPM1 and DPM2 and DPM3) or ALG12.
- dolichyl-phosphate + UDP-glucose -> UDP + dolichyl-D-glucosyl-phosphate in the cytosol. UDPglucose:Dolichyl-Phosphate Beta-D-Glucosyltransferase (Liver) (EC 2.4.1.117), encoded by ALG5. PMID 8280060.
- dolichyl-D-glucosyl-phosphate [cytosol] -> dolichyl-D-glucosyl-phosphate [endoplasmic reticulum]. Dolichyl Beta-D-Glucosyl Phosphate Flippase (Liver), no gene assigned. PMID 12137737.
- dolichyl-D-glucosyl-phosphate + G00007 -> dolichyl-phosphate + G10598 + H+ in the endoplasmic reticulum. MAR07279 (EC 2.4.1.267), encoded by ALG6.
- dolichyl-phosphate + UDP-glucose -> dolichyl-D-glucosyl-phosphate + UDP in the endoplasmic reticulum. MAR07278 (EC 2.4.1.117), encoded by ALG5.
- dolichyl-D-glucosyl-phosphate + G10598 -> dolichyl-phosphate + G10599 + H+ in the endoplasmic reticulum. MAR07280 (EC 2.4.1.265), encoded by ALG8.
- dolichyl-D-glucosyl-phosphate + G10599 -> (Glc)3 (GlcNAc)2 (Man)9 (PP-Dol)1 + dolichyl-phosphate + H+ in the endoplasmic reticulum. MAR07281 (EC 2.4.1.256), encoded by ALG10 or ALG10B or ALG8.
- (Glc)3 (GlcNAc)2 (Man)9 (PP-Dol)1 + [protein]-L-asparagine -> (alpha-D-Glucosyl)3-(alpha-D-mannosyl)8-beta-D-mannosyl-diacetylchitobiosyl-L-asparagine (protein) + dolichyl-diphosphate + H+ in the endoplasmic reticulum. MAR07285 (EC 2.4.99.18), encoded by (RPN2 and DAD1 and STT3A and RPN1 and DDOST) or (TUSC3 and RPN2 and DAD1 and STT3B and RPN1 and DDOST).
- (alpha-D-Glucosyl)3-(alpha-D-mannosyl)8-beta-D-mannosyl-diacetylchitobiosyl-L-asparagine (protein) + H2O -> (alpha-D-Glucosyl)2-(alpha-D-mannosyl)8-beta-D-mannosyl-diacetylchitobiosyl-L-asparagine (protein) + glucose in the endoplasmic reticulum. MAR07286 (EC 3.2.1.106), encoded by MOGS.
- (alpha-D-Glucosyl)2-(alpha-D-mannosyl)8-beta-D-mannosyl-diacetylchitobiosyl-L-asparagine (protein) + H2O -> (alpha-D-Glucosyl)-(alpha-D-mannosyl)8-beta-D-mannosyl-diacetylchitobiosyl-L-asparagine (protein) + glucose in the endoplasmic reticulum. MAR07287 (EC 3.2.1.84), encoded by GANAB.
- (alpha-D-Glucosyl)-(alpha-D-mannosyl)8-beta-D-mannosyl-diacetylchitobiosyl-L-asparagine (protein) + H2O -> glucosyl-(alpha-D-mannosyl)7-beta-D-mannosyl-diacetylchitobiosyl-L-asparagine, isoform C (protein) + mannose in the endoplasmic reticulum. MAR07288, no gene assigned.
- glucosyl-(alpha-D-mannosyl)7-beta-D-mannosyl-diacetylchitobiosyl-L-asparagine, isoform C (protein) + H2O -> glucosyl-(alpha-D-mannosyl)6-beta-D-mannosyl-diacetylchitobiosyl-L-asparagine (protein) + mannose in the endoplasmic reticulum. MAR07291 (EC 3.2.1.113), encoded by MAN1A1 or MAN1C1 or MAN1B1 or MAN1A2.
- (alpha-D-Glucosyl)-(alpha-D-mannosyl)8-beta-D-mannosyl-diacetylchitobiosyl-L-asparagine (protein) + H2O -> glucosyl-(alpha-D-mannosyl)7-beta-D-mannosyl-diacetylchitobiosyl-L-asparagine, isoform B (protein) + mannose in the endoplasmic reticulum. MAR07289 (EC 3.2.1.113), encoded by MAN1A1 or MAN1C1 or MAN1B1 or MAN1A2. Closed in the default model.
- glucosyl-(alpha-D-mannosyl)7-beta-D-mannosyl-diacetylchitobiosyl-L-asparagine, isoform B (protein) + H2O -> glucosyl-(alpha-D-mannosyl)6-beta-D-mannosyl-diacetylchitobiosyl-L-asparagine (protein) + mannose in the endoplasmic reticulum. MAR07292, no gene assigned. Closed in the default model.
- (alpha-D-Glucosyl)-(alpha-D-mannosyl)8-beta-D-mannosyl-diacetylchitobiosyl-L-asparagine (protein) + H2O -> (alpha-D-mannosyl)8-beta-D-mannosyl-diacetylchitobiosyl-L-asparagine (protein) + glucose in the endoplasmic reticulum. MAR07290, no gene assigned. Closed in the default model.
- (alpha-D-mannosyl)8-beta-D-mannosyl-diacetylchitobiosyl-L-asparagine (protein) + H2O -> (alpha-D-mannosyl)7-beta-D-mannosyl-diacetylchitobiosyl-L-asparagine, isoform B (protein) + mannose in the endoplasmic reticulum. MAR07293 (EC 3.2.1.113), encoded by MAN1A1 or MAN1C1 or MAN1B1 or MAN1A2. Closed in the default model.
- dolichyl-diphosphate + H2O -> dolichyl-phosphate + H+ + Pi in the endoplasmic reticulum. MAR08691, encoded by DOLPP1.
- dolichyl-D-glucosyl-phosphate + H2O -> dolichyl-phosphate + glucose + H+ in the endoplasmic reticulum. MAR08692, no gene assigned. Closed in the default model.
- dolichyl-phosphate-D-mannose + G10595 -> dolichyl-phosphate + G10596 + H+ in the endoplasmic reticulum. MAR07275 (EC 2.4.1.259), encoded by (DPM1 and DPM2 and DPM3) or ALG9.
- dolichyl-phosphate-D-mannose + G10596 -> dolichyl-phosphate + G10597 + H+ in the endoplasmic reticulum. MAR07276 (EC 2.4.1.260), encoded by ALG12 or ALG3.
- dolichyl-phosphate-D-mannose + G10597 -> dolichyl-phosphate + G00007 + H+ in the endoplasmic reticulum. MAR07277 (EC 2.4.1.261), encoded by ALG9.
- (alpha-D-Glucosyl)3-(alpha-D-mannosyl)8-beta-D-mannosyl-diacetylchitobiosyl-L-asparagine (protein) + 4 H2O -> (alpha-D-mannosyl)7-beta-D-mannosyl-diacetylchitobiosyl-L-asparagine, isoform A (protein) + 3 glucose + mannose in the Golgi apparatus. MAR07301, no gene assigned. Closed in the default model.
- (alpha-D-mannosyl)7-beta-D-mannosyl-diacetylchitobiosyl-L-asparagine, isoform A (protein) + H2O -> (alpha-D-mannosyl)6-beta-D-mannosyl-diacetylchitobiosyl-L-asparagine (protein) (A) + mannose in the Golgi apparatus. MAR07310 (EC 3.2.1.113), encoded by MAN1A1 or MAN1C1 or MAN1B1 or MAN1A2. Closed in the default model.
- (alpha-D-mannosyl)6-beta-D-mannosyl-diacetylchitobiosyl-L-asparagine (protein) (A) + H2O -> (alpha-D-mannosyl)5-beta-D-mannosyl-diacetylchitobiosyl-L-asparagine (protein) (C) + mannose in the Golgi apparatus. MAR07315 (EC 3.2.1.113), encoded by MAN1A1 or MAN1C1 or MAN1B1 or MAN1A2. Closed in the default model.
- (alpha-D-mannosyl)5-beta-D-mannosyl-diacetylchitobiosyl-L-asparagine (protein) (C) + H2O -> (alpha-D-mannosyl)4-beta-D-mannosyl-diacetylchitobiosyl-L-asparagine (protein) + mannose in the Golgi apparatus. MAR07320 (EC 3.2.1.113), encoded by MAN1A1 or MAN1C1 or MAN1B1 or MAN1A2. Closed in the default model.
- (alpha-D-mannosyl)4-beta-D-mannosyl-diacetylchitobiosyl-L-asparagine (protein) + UDP-N-acetylglucosamine -> H+ + nm4masn + UDP in the Golgi apparatus. MAR07323 (EC 2.4.1.101), encoded by MGAT1.
- 2 H2O + nm4masn -> 2 mannose + nm2masn in the Golgi apparatus. MAR07324 (EC 3.2.1.114), encoded by MAN2A1 or MAN2A2.
- nm2masn + UDP-N-acetylglucosamine -> H+ + n2m2masn + UDP in the Golgi apparatus. MAR07325 (EC 2.4.1.143), encoded by MGAT2.
- n2m2masn + UDP-N-acetylglucosamine -> H+ + n2m2nmasn + UDP in the Golgi apparatus. MAR07326 (EC 2.4.1.144), encoded by MGAT3.
- n2m2masn + UDP-N-acetylglucosamine -> G00020 + H+ + UDP in the Golgi apparatus. MAR07327 (EC 2.4.1.145), encoded by MGAT4A or MGAT4B or MGAT4C.
- G00020 + UDP-N-acetylglucosamine -> G00021 + H+ + UDP in the Golgi apparatus. MAR07328 (EC 2.4.1.155), encoded by MGAT5.
- G00021 + UDP-N-acetylglucosamine -> G00022 + H+ + UDP in the Golgi apparatus. MAR07329 (EC 2.4.1.201), encoded by MGAT4C. PMID 10570912.
- GDP-L-fucose + n2m2masn -> fn2m2masn + GDP + H+ in the Golgi apparatus. MAR07332 (EC 2.4.1.68), encoded by FUT8. Closed in the default model.
- fn2m2masn + 2 UDP-galactose -> 2 H+ + l2fn2m2masn + 2 UDP in the Golgi apparatus. MAR07333 (EC 2.4.1.38), encoded by B4GALT1 or B4GALT2 or B4GALT5 or B4GALT3. Closed in the default model.
- 2 CMP-N-acetylneuraminate + l2fn2m2masn -> 2 CMP + 2 H+ + PA6 in the Golgi apparatus. MAR07334 (EC 2.4.99.1), encoded by ST6GAL1 or ST6GAL2. Closed in the default model.
- n2m2masn + UDP-N-acetylglucosamine -> H+ + n3m2masn + UDP in the Golgi apparatus. MAR08693 (EC 2.4.1.145), encoded by MGAT4A or MGAT4B or MGAT4C.
- n3m2masn + UDP-N-acetylglucosamine -> H+ + n4m2masn + UDP in the Golgi apparatus. MAR08694 (EC 2.4.1.155), encoded by MGAT5.
- n4m2masn + UDP-N-acetylglucosamine -> H+ + n5m2masn + UDP in the Golgi apparatus. MAR08695, no gene assigned.
- (alpha-D-mannosyl)7-beta-D-mannosyl-diacetylchitobiosyl-L-asparagine, isoform A (protein) + H2O -> (alpha-D-mannosyl)6-beta-D-mannosyl-diacetylchitobiosyl-L-asparagine (protein) (C) + mannose in the Golgi apparatus. MAR07313 (EC 3.2.1.113), encoded by MAN1A1 or MAN1C1 or MAN1B1 or MAN1A2. Closed in the default model.
- (alpha-D-mannosyl)6-beta-D-mannosyl-diacetylchitobiosyl-L-asparagine (protein) (C) + H2O -> (alpha-D-mannosyl)5-beta-D-mannosyl-diacetylchitobiosyl-L-asparagine (protein) (C) + mannose in the Golgi apparatus. MAR07319 (EC 3.2.1.113), encoded by MAN1A1 or MAN1C1 or MAN1B1 or MAN1A2. Closed in the default model.
- (alpha-D-Glucosyl)2-(alpha-D-mannosyl)8-beta-D-mannosyl-diacetylchitobiosyl-L-asparagine (protein) + 3 H2O -> (alpha-D-mannosyl)7-beta-D-mannosyl-diacetylchitobiosyl-L-asparagine, isoform A (protein) + 2 glucose + mannose in the Golgi apparatus. MAR07302, no gene assigned. Closed in the default model.
- (alpha-D-Glucosyl)-(alpha-D-mannosyl)8-beta-D-mannosyl-diacetylchitobiosyl-L-asparagine (protein) + 2 H2O -> (alpha-D-mannosyl)7-beta-D-mannosyl-diacetylchitobiosyl-L-asparagine, isoform A (protein) + glucose + mannose in the Golgi apparatus. MAR07303, no gene assigned. Closed in the default model.
- glucosyl-(alpha-D-mannosyl)7-beta-D-mannosyl-diacetylchitobiosyl-L-asparagine, isoform C (protein) + 2 H2O -> (alpha-D-mannosyl)6-beta-D-mannosyl-diacetylchitobiosyl-L-asparagine (protein) (C) + glucose + mannose in the Golgi apparatus. MAR07304, no gene assigned. Closed in the default model.
- glucosyl-(alpha-D-mannosyl)7-beta-D-mannosyl-diacetylchitobiosyl-L-asparagine, isoform B (protein) + 2 H2O -> (alpha-D-mannosyl)6-beta-D-mannosyl-diacetylchitobiosyl-L-asparagine (protein) (B2) + glucose + mannose in the Golgi apparatus. MAR07305, no gene assigned. Closed in the default model.
- (alpha-D-mannosyl)6-beta-D-mannosyl-diacetylchitobiosyl-L-asparagine (protein) (B2) + H2O -> (alpha-D-mannosyl)5-beta-D-mannosyl-diacetylchitobiosyl-L-asparagine (protein) (B1) + mannose in the Golgi apparatus. MAR07317 (EC 3.2.1.113), encoded by MAN1A1 or MAN1C1 or MAN1B1 or MAN1A2. Closed in the default model.
- (alpha-D-mannosyl)5-beta-D-mannosyl-diacetylchitobiosyl-L-asparagine (protein) (B1) + H2O -> (alpha-D-mannosyl)4-beta-D-mannosyl-diacetylchitobiosyl-L-asparagine (protein) + mannose in the Golgi apparatus. MAR07321 (EC 3.2.1.113), encoded by MAN1A1 or MAN1C1 or MAN1B1 or MAN1A2.
- (alpha-D-mannosyl)6-beta-D-mannosyl-diacetylchitobiosyl-L-asparagine (protein) (B2) + H2O -> (alpha-D-mannosyl)5-beta-D-mannosyl-diacetylchitobiosyl-L-asparagine (protein) (B2) + mannose in the Golgi apparatus. MAR07318 (EC 3.2.1.113), encoded by MAN1A1 or MAN1C1 or MAN1B1 or MAN1A2. Closed in the default model.
- (alpha-D-mannosyl)5-beta-D-mannosyl-diacetylchitobiosyl-L-asparagine (protein) (B2) + H2O -> (alpha-D-mannosyl)4-beta-D-mannosyl-diacetylchitobiosyl-L-asparagine (protein) + mannose in the Golgi apparatus. MAR07322 (EC 3.2.1.113), encoded by MAN1A1 or MAN1C1 or MAN1B1 or MAN1A2. Closed in the default model.
- glucosyl-(alpha-D-mannosyl)6-beta-D-mannosyl-diacetylchitobiosyl-L-asparagine (protein) + 2 H2O -> (alpha-D-mannosyl)5-beta-D-mannosyl-diacetylchitobiosyl-L-asparagine (protein) (B1) + glucose + mannose in the Golgi apparatus. MAR07306, no gene assigned.
- (alpha-D-mannosyl)8-beta-D-mannosyl-diacetylchitobiosyl-L-asparagine (protein) + H2O -> (alpha-D-mannosyl)7-beta-D-mannosyl-diacetylchitobiosyl-L-asparagine, isoform A (protein) + mannose in the Golgi apparatus. MAR07308 (EC 3.2.1.113), encoded by MAN1A1 or MAN1C1 or MAN1B1 or MAN1A2. Closed in the default model.
- (alpha-D-mannosyl)8-beta-D-mannosyl-diacetylchitobiosyl-L-asparagine (protein) + H2O -> (alpha-D-mannosyl)7-beta-D-mannosyl-diacetylchitobiosyl-L-asparagine, isoform C (protein) + mannose in the Golgi apparatus. MAR07309 (EC 3.2.1.113), encoded by MAN1A1 or MAN1C1 or MAN1B1 or MAN1A2. Closed in the default model.
- (alpha-D-mannosyl)7-beta-D-mannosyl-diacetylchitobiosyl-L-asparagine, isoform C (protein) + H2O -> (alpha-D-mannosyl)6-beta-D-mannosyl-diacetylchitobiosyl-L-asparagine (protein) (C) + mannose in the Golgi apparatus. MAR07314 (EC 3.2.1.113), encoded by MAN1A1 or MAN1C1 or MAN1B1 or MAN1A2. Closed in the default model.
- (alpha-D-mannosyl)7-beta-D-mannosyl-diacetylchitobiosyl-L-asparagine, isoform B (protein) + H2O -> (alpha-D-mannosyl)6-beta-D-mannosyl-diacetylchitobiosyl-L-asparagine (protein) (B1) + mannose in the Golgi apparatus. MAR07311 (EC 3.2.1.113), encoded by MAN1A1 or MAN1C1 or MAN1B1 or MAN1A2. Closed in the default model.
- (alpha-D-mannosyl)6-beta-D-mannosyl-diacetylchitobiosyl-L-asparagine (protein) (B1) + H2O -> (alpha-D-mannosyl)5-beta-D-mannosyl-diacetylchitobiosyl-L-asparagine (protein) (B1) + mannose in the Golgi apparatus. MAR07316 (EC 3.2.1.113), encoded by MAN1A1 or MAN1C1 or MAN1B1 or MAN1A2. Closed in the default model.
- (alpha-D-mannosyl)7-beta-D-mannosyl-diacetylchitobiosyl-L-asparagine, isoform B (protein) + H2O -> (alpha-D-mannosyl)6-beta-D-mannosyl-diacetylchitobiosyl-L-asparagine (protein) (B2) + mannose in the Golgi apparatus. MAR07312 (EC 3.2.1.113), encoded by MAN1A1 or MAN1C1 or MAN1B1 or MAN1A2. Closed in the default model.
- H2O + PA6 -> 6-deoxy-L-galactose + de-Fuc form of PA6 in the extracellular. MAR07580 (EC 3.2.1.51), encoded by FUCA2 or FUCA1. Closed in the default model.
- H2O + PA6 -> 6-deoxy-L-galactose + de-Fuc form of PA6 in the lysosome. MAR07582 (EC 3.2.1.51), encoded by FUCA2 or FUCA1. Closed in the default model.
- de-Fuc form of PA6 + H2O -> [protein]-L-asparagine + de-Fuc form of PA6 (wo peptide linkage) in the lysosome. MAR07574 (EC 3.5.1.26), encoded by AGA.
- de-Fuc form of PA6 (wo peptide linkage) + H2O -> de-Fuc, GlcNAc removed PA6 (wo peptide linkage) + N-acetylglucosamine in the lysosome. MAR07575 (EC 3.2.1.96), encoded by ENGASE.
- de-Fuc, GlcNAc removed PA6 (wo peptide linkage) + 2 H2O -> l2n2m2mn + 2 N-acetylneuraminate in the lysosome. MAR07576 (EC 3.4.16.5, 3.2.1.18, 3.2.1.23), encoded by CTSA or NEU2 or NEU3 or GLB1 or NEU4 or NEU1.
- 2 H2O + l2n2m2mn -> 2 galactose + n2m2mn in the lysosome. MAR07577 (EC 3.1.6.4, 3.2.1.18, 3.2.1.23, 3.4.16.5), encoded by CTSA and GALNS and GLB1 and NEU1.
- 2 H2O + n2m2mn -> (alpha-D-mannosyl)2-beta-D-mannosyl-N-acetylglucosamine + 2 N-acetylglucosamine in the lysosome. MAR07578 (EC 3.2.1.52), encoded by HEXB or HEXD or HEXA.
- (alpha-D-mannosyl)2-beta-D-mannosyl-N-acetylglucosamine + 2 H2O -> beta-1,4-mannose-N-acetylglucosamine + 2 mannose in the lysosome. MAR07428 (EC 3.2.1.24), encoded by MAN2B2 or MAN2B1 or MAN2C1.
- beta-1,4-mannose-N-acetylglucosamine + H2O -> mannose + N-acetylglucosamine in the lysosome. MAR07429 (EC 3.2.1.25), encoded by MANBA.
- H2O + n2m2nmasn -> [protein]-L-asparagine + n2m2nm in the lysosome. MAR07585 (EC 3.5.1.26), encoded by AGA.
- H2O + n2m2nm -> n2m2nmn + N-acetylglucosamine in the lysosome. MAR07586, encoded by ENGASE.
- 3 H2O + n2m2nmn -> (alpha-D-mannosyl)2-beta-D-mannosyl-N-acetylglucosamine + 3 N-acetylglucosamine in the lysosome. MAR07587 (EC 3.2.1.52), encoded by HEXB or HEXD or HEXA.
- PPi + trans,trans,cis-geranyl-geranyl-pp <-> dimethylallyl-PP + farnesyl-PP in the cytosol. MAR01532 (EC 2.5.1.10), encoded by GGPS1 or FDPS. PMID 9741684, 9054372.
- farnesyl-PP + isopentenyl-pPP -> PPi + trans,trans,cis-geranyl-geranyl-pp in the cytosol. Farnesyltranstransferase (Trans, Trans, Cis-Geranylgeranyl Diphosphate-Generating) (EC 6.3.2.17), no gene assigned.
- 16 isopentenyl-pPP + trans,trans,cis-geranyl-geranyl-pp -> dehydrodolichol-diphosphate + 16 PPi in the cytosol. MAR07254 (EC 2.5.1.87), encoded by DHDDS. Closed in the default model.
- dehydrodolichol-diphosphate + H2O -> dehydrodolichol-phosphate + H+ + Pi in the cytosol. MAR07258, no gene assigned. Closed in the default model.
- dehydrodolichol-phosphate + H2O -> dehydrodolichol + Pi in the cytosol. MAR07259, no gene assigned. Closed in the default model.
- dehydrodolichol + H+ + NADPH -> dolichol + NADP+ in the cytosol. MAR07260, no gene assigned. Closed in the default model.

Genes: GGPS1, FDPS, DHDDS, ALG10, DOLK, DPAGT1, ALG13, ALG14, ALG1, ALG2, ALG11, DPM1, DPM2, DPM3, ALG12, ALG3, ALG9, ALG5, ALG6, ALG8, ALG10B, RPN2, DAD1, STT3A, RPN1, DDOST, TUSC3, STT3B, MOGS, GANAB, MAN1A1, MAN1C1, MAN1B1, MAN1A2, MGAT1, MAN2A1, MAN2A2, MGAT2, MGAT3, MGAT4A, MGAT4B, MGAT4C, MGAT5, FUT8, B4GALT1, B4GALT2, B4GALT5, B4GALT3, ST6GAL1, ST6GAL2, MAN2B2, MAN2B1, MAN2C1, MANBA, AGA, ENGASE, CTSA, NEU2, NEU3, GLB1, NEU4, NEU1, GALNS, HEXB, HEXD, HEXA, FUCA2, FUCA1, DOLPP1

Subsystem: N-glycan metabolism